One subsystem of EMBL GEMs Rubrobacter aplysinae RV113, a genome-scale metabolic model of Rubrobacter aplysinae RV113: 4 reactions and 3 genes.
The model file names no subsystems; reactions are grouped by the subsystem or pathway that their identifiers have in BiGG, VMH, KEGG or MetaCyc, so a group may be only a fragment of its pathway.

1. Adenylate kinase (d form)
   DAMP + DATP ⇌ 2 DADP  (cytosol)
   Genes: WP_047863918.1

2. Adenylate kinase
   CMP + CTP ⇌ 2 CDP  (cytosol)
   Genes: WP_047865341.1

3. Adenylate kinase
   CTP + DCMP ⇌ CDP + DCDP  (cytosol)
   Genes: WP_047865341.1

4. Sulfate adenylyltransferase, EC 2.7.7.4
   ATP + H+ + Sulfate → Adenosine 5'-phosphosulfate + Diphosphate  (cytosol)
   Genes: WP_047863780.1

Genes: WP_047863918.1, WP_047865341.1, WP_047863780.1

Subsystem: Nucleotides